One subsystem of AGORA2 Sarcina nov ERR1022372, a genome-scale metabolic model of Sarcina nov ERR1022372, version 2.01: 40 reactions and 24 genes.

- N-Acetyl-beta-D-mannosaminyl-1,4-N-acetyl-D- glucosaminyldiphosphoundecaprenol + 45 CDPglycerol ⇌ 45 CMP + 45 H+ + Prenol-45n teichoic acid in the cytosol. CDP-glycerol polyglycerophosphate glycerophosphotransferase, no gene assigned.
- 45 D-alanine + 45 ATP + Prenol-45n teichoic acid → 45 AMP + 45 H2O + 45 Diphosphate + Prenol-45n teichoic acid-alanine substituted in the cytosol. D-alanine-polyphosphoribitol ligase, no gene assigned.
- Peptidoglycan polymer (n-1 subunits) + Prenol-45n teichoic acid-alanine substituted ⇌ glycerol teichoic acid (n=45), linked, D-ala substituted + Undecaprenyl phosphate in the cytosol. Teichoic acid D-alanine substituted export, no gene assigned.
- UDP-N-acetyl-alpha-D-glucosamine(2-) + Undecaprenyl phosphate → UMP + Undecaprenyl diphospho N-acetyl-glucosamine in the cytosol. UDP-N-acetylglucosamine:undecaprenylphosphate N-acetylglucosamine -1-phosphate transferase (EC 2.7.8.33), encoded by ERR1022372.contigs.RAST.CDS.608.
- H2O + 30 UDP-N-acetyl-D-galactosamine(2-) + 30 UDPglucose ⇌ minor teichoic acid (acetylgalactosamine glucose phosphate, n=30) + 30 UDP + 30 UMP in the cytosol. Minor teichoic acid synthesis (n=30), no gene assigned.
- 45 UDP-N-acetyl-D-galactosamine(2-) + 45 UDP-D-glucuronate ⇌ 45 H+ + teichuronic acid (GlcA + GalNac, 45 repeating unit) + 45 UDP + 45 UMP in the cytosol. teichuronic acid n=45 unlinked GalNAc-GlcA repeated, encoded by unknown genes and ERR1022372.contigs.RAST.CDS.2200.
- UDP-N-acetylmuramoyl-L-alanyl-gamma-D-glutamyl-L-lysyl-D-alanyl-D-alanine + Undecaprenyl phosphate → Undecaprenyl-diphospho-N-acetylmuramoyl-L-alanyl-gamma-D-glutamyl-L-lysyl-D-alanyl-D-alanine + UMP in the cytosol. phospho-N-acetylmuramoyl-pentapeptide-transferase (gamma-glutamate) (EC 2.7.8.13), encoded by ERR1022372.contigs.RAST.CDS.2187.
- Undecaprenyl-diphospho-N-acetylmuramoyl-L-alanyl-gamma-D-glutamyl-L-lysyl-D-alanyl-D-alanine + UDP-N-acetyl-alpha-D-glucosamine(2-) → H+ + Undecaprenyl-diphospho-N-acetylmuramoyl-(N-acetylglucosamine)-L-alanyl-gamma-D-glutamyl-L-lysyl-D-alanyl-D-alanine + UDP in the cytosol. UDP-N-acetylglucosamine-N-acetylmuramyl-(pentapeptide)pyrophosphoryl-undecaprenol N-acetylglucosamine transferase (EC 2.4.1.227), encoded by ERR1022372.contigs.RAST.CDS.3168.
- ATP + Ammonium + Undecaprenyl-diphospho-N-acetylmuramoyl-(N-acetylglucosamine)-L-alanyl-gamma-D-glutamyl-L-lysyl-D-alanyl-D-alanine → ADP + H+ + phosphate + Undecaprenyl-diphospho-N-acetylmuramoyl-(N-acetylglucosamine)-L-alanyl-D-isoglutaminyl-L-lysyl-D-alanyl-D-alanine in the cytosol. glutamine synthetase (uaaGgla) (EC 6.3.1.2), encoded by ERR1022372.contigs.RAST.CDS.2951.
- Undecaprenyl phosphate + UDP-N-acetylmuramoyl-L-alanyl-D-glutamyl-meso-2,6-diaminopimeloyl-D-alanyl-D-alanine → Undecaprenyl-diphospho-N-acetylmuramoyl-L-alanyl-D-glutamyl-meso-2,6-diaminopimeloyl-D-alanyl-D-alanine + UMP in the cytosol. phospho-N-acetylmuramoyl-pentapeptide-transferase (meso-2,6-diaminopimelate) (EC 2.7.8.13), encoded by ERR1022372.contigs.RAST.CDS.2187.
- UDP-N-acetyl-alpha-D-glucosamine(2-) + Undecaprenyl-diphospho-N-acetylmuramoyl-L-alanyl-D-glutamyl-meso-2,6-diaminopimeloyl-D-alanyl-D-alanine → H+ + Undecaprenyl-diphospho-N-acetylmuramoyl-(N-acetylglucosamine)-L-ala-D-glu-meso-2,6-diaminopimeloyl-D-ala-D-ala + UDP in the cytosol. UDP-N-acetylglucosamine-N-acetylmuramyl-(pentapeptide)pyrophosphoryl-undecaprenol N-acetylglucosamine transferase (EC 2.4.1.227), encoded by ERR1022372.contigs.RAST.CDS.3168.
- ATP + Ammonium + Undecaprenyl-diphospho-N-acetylmuramoyl-(N-acetylglucosamine)-L-ala-D-glu-meso-2,6-diaminopimeloyl-D-ala-D-ala → ADP + H+ + phosphate + Undecaprenyl-diphospho-N-acetylmuramoyl-(N-acetylglucosamine)-L-alanyl-D-glutaminyl-meso-2,6-diaminopimeloyl-D-alanyl-D-alanine in the cytosol. glutamine synthetase (uaagmda) (EC 6.3.1.2), encoded by ERR1022372.contigs.RAST.CDS.2951.
- Peptidoglycan polymer (n-1 subunits) + H+ + Undecaprenyl-diphospho-N-acetylmuramoyl-(N-acetylglucosamine)-L-ala-D-glu-meso-2,6-diaminopimeloyl-D-ala-D-ala → Peptidoglycan polymer (n subunits) + CO2 + Undecaprenyl diphosphate in the cytosol. Peptidoglycan subunit synthesis, encoded by ERR1022372.contigs.RAST.CDS.1245 or ERR1022372.contigs.RAST.CDS.1682.
- H2O + Undecaprenyl diphosphate → H+ + phosphate + Undecaprenyl phosphate in the cytosol. undecaprenyl-diphosphatase (EC 3.6.1.27), encoded by ERR1022372.contigs.RAST.CDS.1313.
- Peptidoglycan polymer (n-1 subunits) + Prenol-45n teichoic acid-glucose substituted ⇌ glycerol teichoic acid (n=45), linked, glucose substituted + Undecaprenyl phosphate in the cytosol. Teichoic acid glucose substituted export, no gene assigned.
- Peptidoglycan polymer (n-1 subunits) + Prenol-45n teichoic acid ⇌ glycerol teichoic acid (n=45), linked, unsubstituted + Undecaprenyl phosphate in the cytosol. Teichoic acid unsubstituted export, no gene assigned.
- Prenol-45n teichoic acid + 45 UDPglucose ⇌ 45 H+ + Prenol-45n teichoic acid-glucose substituted + 45 UDP in the cytosol. Polyglycerol-phosphate alpha-glucosyltransferase, no gene assigned.
- Acetyl-CoA + D-Glucosamine 1-phosphate → N-Acetyl-D-glucosamine 1-phosphate + CoA + H+ in the cytosol. glucosamine-1-phosphate N-acetyltransferase (EC 2.3.1.157), encoded by (ERR1022372.contigs.RAST.CDS.105 or ERR1022372.contigs.RAST.CDS.1413) and (ERR1022372.contigs.RAST.CDS.105 or ERR1022372.contigs.RAST.CDS.1413).
- ATP + Ammonium + Undecaprenyl-diphospho-N-acetylmuramoyl-(N-acetylglucosamine)-L-alanyl-D-glutamyl-L-lysyl-D-alanyl-D-alanine → ADP + H+ + phosphate + Undecaprenyl-diphospho-N-acetylmuramoyl-(N-acetylglucosamine)-L-alanyl-D-glutaminyl-L-lysyl-D-alanyl-D-alanine in the cytosol. glutamine synthetase (uaaAgld) (EC 6.3.1.2), encoded by ERR1022372.contigs.RAST.CDS.2951.
- Glycerol 3-phosphate + fa6coa,Iso-C16:0 CoA Isohexadecanoyl-CoA ⇌ 1-hexadecanoyl-sn-glycerol 3-phosphate + CoA in the cytosol. Hexadecanoyl(palmitoyl)-glycerol-3-phosphate O-acyltransferase, encoded by ERR1022372.contigs.RAST.CDS.1870 and ERR1022372.contigs.RAST.CDS.2713.
- D-Glucosamine 1-phosphate ⇌ D-Glucosamine 6-phosphate in the cytosol. phosphoglucosamine mutase (EC 5.4.2.10), encoded by ERR1022372.contigs.RAST.CDS.301 or ERR1022372.contigs.RAST.CDS.2484 or ERR1022372.contigs.RAST.CDS.104.
- Glycerol 3-phosphate + Stearoyl-CoA (n-C18:0CoA) → 1-octadecanoyl-sn-glycerol 3-phosphate + CoA in the cytosol. Stearoyl-glycerol-3-phosphate O-acyltransferase, encoded by ERR1022372.contigs.RAST.CDS.1870 and ERR1022372.contigs.RAST.CDS.2713.
- Glycerol 3-phosphate + Tetradecanoyl-CoA (n-C14:0CoA) ⇌ 1-tetradecanoyl-sn-glycerol 3-phosphate + CoA in the cytosol. Tetradecanoyl-CoA(myristoyl)-glycerol-3-phosphate O-acyltransferase, encoded by ERR1022372.contigs.RAST.CDS.2713 and ERR1022372.contigs.RAST.CDS.1870.
- dTDP-4-dehydro-6-deoxy-alpha-D-glucose(2-) → dTDP-4-dehydro-6-deoxy-L-mannose(2-) in the cytosol. DTDP-4-Dehydrorhamnose 3, 5-Epimerase (EC 5.1.3.13), encoded by ERR1022372.contigs.RAST.CDS.2289 or ERR1022372.contigs.RAST.CDS.2313.
- Myristoyllipoteichoic acid (n=24), linked, unsubstituted + 24 UDP-N-acetyl-alpha-D-glucosamine(2-) ⇌ 24 H+ + Myristoyllipoteichoic acid (n=24), linked, N-acetyl-D-glucosamine + 24 UDP in the cytosol. myristoyl-lipoteichoic acid synthesis (n=24), linked, N-acetylglucosamine substituted (EC 2.7.8.-), encoded by ERR1022372.contigs.RAST.CDS.608.
- Palmitoyllipoteichoic acid (n=24), linked, unsubstituted + 24 UDP-N-acetyl-alpha-D-glucosamine(2-) ⇌ 24 H+ + Palmitoyllipoteichoic acid (n=24), linked, N-acetyl-D-glucosamine + 24 UDP in the cytosol. palmitoyl-lipoteichoic acid synthesis (n=24), linked, N-acetylglucosamine substituted (EC 2.7.8.-), encoded by ERR1022372.contigs.RAST.CDS.608.
- Stearoyllipoteichoic acid (n=24), linked, unsubstituted + 24 UDP-N-acetyl-alpha-D-glucosamine(2-) ⇌ 24 H+ + Stearoyllipoteichoic acid (n=24), linked, N-acetyl-D-glucosamine + 24 UDP in the cytosol. stearoyl-lipoteichoic acid synthesis (n=24), linked, N-acetylglucosamine substituted (EC 2.7.8.-), encoded by ERR1022372.contigs.RAST.CDS.608.
- Anteisopentadecanoyllipoteichoic acid (n=24), linked, unsubstituted + 24 UDP-N-acetyl-alpha-D-glucosamine(2-) ⇌ Anteisopentadecanoyllipoteichoic acid (n=24), linked, N-acetyl-D-glucosamine + 24 H+ + 24 UDP in the cytosol. anteisopentadecanoyl-lipoteichoic acid synthesis (n=24), linked, N-acetylglucosamine substituted (EC 2.7.8.-), encoded by ERR1022372.contigs.RAST.CDS.608.
- Anteisoheptadecanoyllipoteichoic acid (n=24), linked, unsubstituted + 24 UDP-N-acetyl-alpha-D-glucosamine(2-) ⇌ Anteisoheptadecanoyllipoteichoic acid (n=24), linked, N-acetyl-D-glucosamine + 24 H+ + 24 UDP in the cytosol. anteisoheptadecanoyl-lipoteichoic acid synthesis (n=24), linked, N-acetylglucosamine substituted (EC 2.7.8.-), encoded by ERR1022372.contigs.RAST.CDS.608.
- Isotetradecanoyllipoteichoic acid (n=24), linked, unsubstituted + 24 UDP-N-acetyl-alpha-D-glucosamine(2-) ⇌ 24 H+ + Isotetradecanoyllipoteichoic acid (n=24), linked, N-acetyl-D-glucosamine + 24 UDP in the cytosol. isotetradecanoyl-lipoteichoic acid synthesis (n=24), linked, N-acetylglucosamine substituted (EC 2.7.8.-), encoded by ERR1022372.contigs.RAST.CDS.608.
- Isopentadecanoyllipoteichoic acid (n=24), linked, unsubstituted + 24 UDP-N-acetyl-alpha-D-glucosamine(2-) ⇌ 24 H+ + Isopentadecanoyllipoteichoic acid (n=24), linked, N-acetyl-D-glucosamine + 24 UDP in the cytosol. isopentadecanoyl-lipoteichoic acid synthesis (n=24), linked, N-acetylglucosamine substituted (EC 2.7.8.-), encoded by ERR1022372.contigs.RAST.CDS.608.
- Isohexadecanoyllipoteichoic acid (n=24), linked, unsubstituted + 24 UDP-N-acetyl-alpha-D-glucosamine(2-) ⇌ 24 H+ + Isohexadecanoyllipoteichoic acid (n=24), linked, N-acetyl-D-glucosamine + 24 UDP in the cytosol. isohexadecanoyl-lipoteichoic acid synthesis (n=24), linked, N-acetylglucosamine substituted (EC 2.7.8.-), encoded by ERR1022372.contigs.RAST.CDS.608.
- Isoheptadecanoyllipoteichoic acid (n=24), linked, unsubstituted + 24 UDP-N-acetyl-alpha-D-glucosamine(2-) ⇌ 24 H+ + Isoheptadecanoyllipoteichoic acid (n=24), linked, N-acetyl-D-glucosamine + 24 UDP in the cytosol. isoheptadecanoyl-lipoteichoic acid synthesis (n=24), linked, N-acetylglucosamine substituted (EC 2.7.8.-), encoded by ERR1022372.contigs.RAST.CDS.608.
- H+ + NADPH + UDP-N-acetyl-3-O-(1-carboxyvinyl)-D-glucosamine → NADP+ + UDP-N-acetylmuramate in the cytosol. UDP-N-acetylenolpyruvoylglucosamine reductase (EC 1.1.1.158), encoded by ERR1022372.contigs.RAST.CDS.812.
- L-alanine + ATP + UDP-N-acetylmuramate → ADP + H+ + phosphate + UDP-N-acetylmuramoyl-L-alanine in the cytosol. UDP-N-acetylmuramoyl-L-alanine synthetase (EC 6.3.2.8), encoded by ERR1022372.contigs.RAST.CDS.1416.
- ATP + D-Glutamate + UDP-N-acetylmuramoyl-L-alanine → ADP + H+ + phosphate + UDP-N-acetylmuramoyl-L-alanyl-D-glutamate in the cytosol. UDP-N-acetylmuramoyl-L-alanyl-D-glutamate synthetase (EC 6.3.2.9), encoded by ERR1022372.contigs.RAST.CDS.1589.
- meso-2,6-Diaminoheptanedioate + ATP + UDP-N-acetylmuramoyl-L-alanyl-D-glutamate → ADP + H+ + phosphate + UDP-N-acetylmuramoyl-L-alanyl-D-gamma-glutamyl-meso-2,6-diaminopimelate in the cytosol. UDP-N-acetylmuramoyl-L-alanyl-D-glutamyl-meso-2,6-diaminopimelate synthetase (EC 6.3.2.13), encoded by ERR1022372.contigs.RAST.CDS.2189.
- D-Alanyl-D-alanine + ATP + UDP-N-acetylmuramoyl-L-alanyl-D-gamma-glutamyl-meso-2,6-diaminopimelate → ADP + H+ + phosphate + UDP-N-acetylmuramoyl-L-alanyl-D-glutamyl-meso-2,6-diaminopimeloyl-D-alanyl-D-alanine in the cytosol. UDP-N-acetylmuramoyl-L-alanyl-D-glutamyl-meso-2,6-diaminopimeloyl-D-alanyl-D-alanine synthetase (EC 6.3.2.15), no gene assigned.
- Farnesyl diphosphate + 8 Isopentenyl diphosphate → 8 Diphosphate + Undecaprenyl diphosphate in the cytosol. Undecaprenyl diphosphate synthase (EC 2.5.1.31), encoded by ERR1022372.contigs.RAST.CDS.2820 or ERR1022372.contigs.RAST.CDS.2738.
- 2-Octaprenyl-6-methoxy-1,4-benzoquinone + S-Adenosyl-L-methionine → 2-Octaprenyl-3-methyl-6-methoxy-1,4-benzoquinone + S-Adenosyl-L-homocysteine + H+ in the cytosol. URFGTT (EC 2.1.1.-), encoded by ERR1022372.contigs.RAST.CDS.4.

Genes: ERR1022372.contigs.RAST.CDS.608, ERR1022372.contigs.RAST.CDS.105, ERR1022372.contigs.RAST.CDS.1413, ERR1022372.contigs.RAST.CDS.2951, ERR1022372.contigs.RAST.CDS.1870, ERR1022372.contigs.RAST.CDS.2713, ERR1022372.contigs.RAST.CDS.2187, ERR1022372.contigs.RAST.CDS.1245, ERR1022372.contigs.RAST.CDS.1682, ERR1022372.contigs.RAST.CDS.301, ERR1022372.contigs.RAST.CDS.2484, ERR1022372.contigs.RAST.CDS.104, ERR1022372.contigs.RAST.CDS.2289, ERR1022372.contigs.RAST.CDS.2313, ERR1022372.contigs.RAST.CDS.2200, ERR1022372.contigs.RAST.CDS.2189, ERR1022372.contigs.RAST.CDS.3168, ERR1022372.contigs.RAST.CDS.1589, ERR1022372.contigs.RAST.CDS.1416, ERR1022372.contigs.RAST.CDS.812, ERR1022372.contigs.RAST.CDS.1313, ERR1022372.contigs.RAST.CDS.2820, ERR1022372.contigs.RAST.CDS.2738, ERR1022372.contigs.RAST.CDS.4

Subsystem: Cell wall biosynthesis